One subsystem of Lactobacillus brevis strain TMW 1.2111 (Tjmoutinho/Lactobacillus), a genome-scale metabolic model of Levilactobacillus brevis: 7 reactions and 4 genes.
The model file names no subsystems; reactions are grouped by the subsystem or pathway that their identifiers have in BiGG, VMH, KEGG or MetaCyc, so a group may be only a fragment of its pathway.

1. UDP-N-acetylmuramoyl-L-alanyl-D-glutamate:L-lysine gamma-ligase (ADP-forming), EC 6.3.2.7
   ATP + L-Lysine + UDP-N-acetylmuramoyl-L-alanyl-D-glutamate <-> ADP + Phosphate + H+ + UDP-N-acetylmuramoyl-L-alanyl-D-glutamyl-L-lysine  (cytosol)
   Genes: 1580__SBML_DOTxSBML_DOT__peg_._1212

2. Undecaprenyl-diphosphate phosphohydrolase, EC 3.6.1.27
   H2O + Bactoprenyl diphosphate -> Phosphate + 2 H+ + Undecaprenylphosphate  (cytosol)

3. UDPMurAc(oyl-L-Ala-D-gamma-Glu-L-Lys-D-Ala-D-Ala):undecaprenyl-phosphate phospho-N-acetylmuramoyl-pentapeptide-transferase, EC 2.7.8.13
   Undecaprenylphosphate + UDPMurAc(oyl-L-Ala-D-gamma-Glu-L-Lys-D-Ala-D-Ala) <-> UMP + MurAc(oyl-L-Ala-D-gamma-Glu-L-Lys-D-Ala-D-Ala)-diphospho- undecaprenol  (cytosol)
   Genes: 1580__SBML_DOTxSBML_DOT__peg_._1705

4. UDP-N-acetylmuramoyl-L-alanyl-gamma-D-glutamyl-meso-2,6-diaminopimeloyl-D-alanyl-D-alanine:undecaprenyl-phosphate phospho-N-acetylmuramoyl-pentapeptide-transferase, EC 2.7.8.13
   Undecaprenylphosphate + UDP-N-acetylmuramoyl-L-alanyl-D-glutamyl-6-carboxy-L-lysyl-D-alanyl- D-alanine <-> UMP + Undecaprenyl-diphospho-N-acetylmuramoyl-L-alanyl-D-glutamyl-meso-2-6-diaminopimeloyl-D-alanyl-D-alanine  (cytosol)
   Genes: 1580__SBML_DOTxSBML_DOT__peg_._1705

5. UDP-N-acetyl-D-glucosamine:undecaprenyl-diphospho-N-acetylmuramoyl-L-alanyl-gamma-D-glutamyl-meso-2,6-diaminopimeloyl-D-alanyl-D-alanine 4-beta-N-acetylglucosaminlytransferase, EC 2.4.1.227
   UDP-N-acetylglucosamine + Undecaprenyl-diphospho-N-acetylmuramoyl-L-alanyl-D-glutamyl-meso-2-6-diaminopimeloyl-D-alanyl-D-alanine <-> UDP + Undecaprenyl-diphospho-N-acetylmuramoyl--N-acetylglucosamine-L-ala-D-glu-meso-2-6-diaminopimeloyl-D-ala-D-ala  (cytosol)
   Genes: 1580__SBML_DOTxSBML_DOT__peg_._1703

6. UDP-N-acetyl-D-glucosamine:N-acetyl-alpha-D-muramyl(oyl-L-Ala-gamma-D-Glu-L-Lys-D-Ala-D-Ala)-diphosphoundecaprenol 4-beta-N-acetylglucosaminlytransferase, EC 2.4.1.227
   UDP-N-acetylglucosamine + MurAc(oyl-L-Ala-D-gamma-Glu-L-Lys-D-Ala-D-Ala)-diphospho- undecaprenol <-> UDP + Undecaprenyl-diphospho-N-acetylmuramoyl-(N-acetylglucosamine)-L-alanyl-gamma-D-glutamyl-L-lysyl-D-alanyl-D-alanine  (cytosol)
   Genes: 1580__SBML_DOTxSBML_DOT__peg_._1703

7. Undecaprenyl-diphospho-N-acetylmuramoyl-(N-acetylglucosamine)-L-alanyl-gamma-D-glutamyl-L-lysyl-D-alanyl-D-alanine:ammonia ligase (ADP-forming), EC 6.3.5.-
   ATP + NH3 + Undecaprenyl-diphospho-N-acetylmuramoyl-(N-acetylglucosamine)-L-alanyl-gamma-D-glutamyl-L-lysyl-D-alanyl-D-alanine -> ADP + Phosphate + H+ + Undecaprenyl-diphospho-N-acetylmuramoyl-(N-acetylglucosamine)-L-alanyl-D-isoglutaminyl-L-lysyl-D-alanyl-D-alanine  (cytosol)
   Genes: 1580__SBML_DOTxSBML_DOT__peg_._1221

Genes: 1580__SBML_DOTxSBML_DOT__peg_._1703, 1580__SBML_DOTxSBML_DOT__peg_._1705, 1580__SBML_DOTxSBML_DOT__peg_._1212, 1580__SBML_DOTxSBML_DOT__peg_._1221

Subsystem: Peptidoglycan biosynthesis